Selenocompound metabolism in Weissella koreensis (strain KACC 15510)
Subsystem of Path2Models BMID000000140539, a genome-scale metabolic model of Weissella koreensis (strain KACC 15510). It holds 3 reactions and 3 genes.
The model assigns no subsystems; reactions are grouped by the KEGG pathway of their KEGG reaction, so a group may be only a fragment of its pathway. Arrows are two-way because the pipeline did not curate directions.

1. Hydrogen selenide:NADP+ oxidoreductase (MNXR15372_i), EC 1.8.1.2, 1.8.1.9
   2 H(+) + 3 H2O + 3 NADP(+) + hydrogen selenide ⇌ 5 H(+) + selenous acid + 3 NADPH  (intracellular)
   Genes: WKK_RS02310 [WKK_02315] or trxB [WKK_03635] or trxB [WKK_05190] or trxB [WKK_06917]

2. Selenomethionine:tRNAMet ligase (AMP-forming) (MNXR59708_i), EC 6.1.1.10
   diphosphate(3-) + AMP + Sem-tRNA(Met) ⇌ L-selenomethionine + ATP + tRNA(Met)  (intracellular)
   Genes: metG [WKK_03905]

3. methaneselenol:NADP+ oxidoreductase (MNXR61128_i), EC 1.8.1.9
   2 H2O + 2 NADP(+) + methylselenol ⇌ 2 H(+) + Methylselenic acid + 2 NADPH  (intracellular)
   Genes: WKK_RS02310 [WKK_02315] or trxB [WKK_03635] or trxB [WKK_05190] or trxB [WKK_06917]